Porphyrin and chlorophyll metabolism in Campylobacter coli 15-537360
Subsystem of 1358410.3 (emmamglass/PATHGENN), a genome-scale metabolic model of Campylobacter coli 15-537360. It holds 17 reactions and 17 genes.
The model file names no subsystems; reactions are grouped by the subsystem or pathway that their identifiers have in BiGG, VMH, KEGG or MetaCyc, so a group may be only a fragment of its pathway.
The model names genes by KEGG entries, such as fpr:FP2_02770. These are probably homologs, not this organism's own genes.

1. S-Adenosyl-L-Methionine:Cobalt-Precorrin-5B (C1)-Methyltransferase (rxn07587_c), EC 2.1.1.195
   Cobalt-precorrin 5B + S-Adenosyl-L-methionine <=> Cobalt-precorrin 6 + S-Adenosyl-homocysteine + H+  (cytosol)
   Genes: fpr:FP2_02770 or pth:PTH_0951

2. S-Adenosyl-L-methionine:precorrin-3B C17-methyltransferase (rxn03513_c), EC 2.1.1.131
   Precorrin 3B + S-Adenosyl-L-methionine <=> Precorrin 4 + S-Adenosyl-homocysteine + 2 H+  (cytosol)
   Genes: fus:HMPREF0409_00670

3. precorrin-3B C17-methyltransferase (rxn04047_c), EC 2.1.1.131
   Cobalt-precorrin 3 + S-Adenosyl-L-methionine <=> Cobalt-precorrin 4 + S-Adenosyl-homocysteine + H+  (cytosol)
   Genes: fus:HMPREF0409_00670

4. Ferroxidase, Iron Ii:Oxygen Oxidoreductase (rxn31826_c), EC 1.16.3.1
   4 Fe2+ + O2 + 4 H+ <=> 4 fe3 + 2 H2O  (cytosol)
   Genes: mah:MEALZ_1668 or saci:Sinac_7157

5. FCLT (rxn30378_c), EC 4.99.1.1
   Protoporphyrin + Fe2+ <=> Heme + 2 H+  (cytosol)
   Genes: ccc:G157_06140

6. RXN-10642 (rxn35415_c), EC 4.1.1.37
   UroporphyrinogenI + 4 H+ => CoproporphyrinogenI + 4 CO2  (cytosol)
   Genes: ccc:G157_02640

7. ATP:cobinamide Cobeta-adenosyltransferase (rxn05029_c), EC 2.5.1.17
   Cobinamide + ATP <=> Adenosyl cobinamide + Triphosphate  (cytosol)
   Genes: tto:Thethe_02117

8. ATP:cob(I)yrinic acid-a,c-diamide Cobeta-adenosyltransferase (rxn03535_c), EC 2.5.1.17
   Cob(I)yrinate diamide + ATP <=> Adenosyl cobyrinate diamide + Triphosphate  (cytosol)
   Genes: tto:Thethe_02117

9. Atp:Cob(I)Alamin Co-Beta-Adenosyltransferase (rxn08194_c), EC 2.5.1.17
   Cbl + ATP <=> Calomide + Triphosphate  (cytosol)
   Genes: tto:Thethe_02117

10. Anaerobic Cobalt Chelatase (rxn37661_c), EC 4.99.1.3
   Co2+ + Sirohydrochlorin <=> Cobalt-precorrin 2 + 2 H+  (cytosol)
   Genes: kal:KALB_1452

11. Magnesium-protoporphyrin IX chelatase (rxn38539_c), EC 6.6.1.1
   Mg + H2O + ATP + Protoporphyrin <=> Mg-protoporphyrin IX + ADP + Phosphate + 3 H+  (cytosol)
   Genes: abri:DFR85_08545

12. (S)-4-Amino-5-oxopentanoate 4,5-aminomutase (rxn38136_c), EC 5.4.3.8
   L-Glutamate1-semialdehyde <=> 5-Aminolevulinate  (cytosol)
   Genes: ccq:N149_0792

13. 5-Aminolevulinate hydro-lyase(adding 5-aminolevulinate and (rxn28081_c), EC 4.2.1.24
   2 5-Aminolevulinate => Porphobilinogen + 2 H2O + H+  (cytosol)
   Genes: ccq:N149_0928

14. (4-[2-carboxyethyl]-3-[carboxymethyl]pyrrol-2-yl)methyltransferase (hydrolysing) (rxn30743_c), EC 2.5.1.61, 4.3.1.8
   H2O + 4 Porphobilinogen => Hydroxymethylbilane + 4 NH3  (cytosol)
   Genes: ccq:N149_0534

15. Hydroxymethylbilane hydro-lyase(cyclizing) (rxn31104_c), EC 4.2.1.75
   Hydroxymethylbilane <=> H2O + UroporphyrinogenIII  (cytosol)
   Genes: ccq:N149_1021

16. Uroporphyrinogen Iii Decarboxylase (rxn27432_c), EC 4.1.1.37
   UroporphyrinogenIII + 4 H+ => 4 CO2 + CoproporphyrinogenIII  (cytosol)
   Genes: ccc:G157_02640

17. Coproporphyrinogen-Iii:S-Adenosyl-L-Methionine Oxidoreductase(Decarboxylating) (rxn32318_c), EC 1.3.98.3, 1.3.99.22
   CoproporphyrinogenIII + 2 S-Adenosyl-L-methionine <=> ProtoporphyrinogenIX + 2 5'-Deoxyadenosine + 2 CO2 + 2 L-Methionine  (cytosol)
   Genes: ccf:YSQ_02505 or ccq:N149_0925 or ccoh:SAMEA4530647_0698

Genes: ccq:N149_0928, fpr:FP2_02770, pth:PTH_0951, ccf:YSQ_02505, ccq:N149_0925, ccoh:SAMEA4530647_0698, ccq:N149_0534, mah:MEALZ_1668, saci:Sinac_7157, ccc:G157_06140, ccc:G157_02640, fus:HMPREF0409_00670, tto:Thethe_02117, kal:KALB_1452, ccq:N149_1021, abri:DFR85_08545, ccq:N149_0792